One subsystem of AGORA2 Staphylococcus aureus subsp aureus CIGC345D, a genome-scale metabolic model of Staphylococcus aureus subsp aureus CIGC345D, version 2.01: 9 reactions and 8 genes.

- Acetyl-CoA + Butanoyl-CoA ⇌ 3-Oxohexanoyl-CoA + CoA in the cytosol. acetyl-CoA C-acyltransferase (butanoyl-CoA) (r) (EC 2.3.1.16), encoded by (DH57_RS06900 or DH57_RS07700 or DH57_RS08300) or (DH57_RS07700 or DH57_RS06900). MetaNetX MNXR343.
- Acetyl-CoA + Hexanoyl-CoA (n-C6:0CoA) ⇌ 3-Oxooctanoyl-CoA + CoA in the cytosol. acetyl-CoA C-acyltransferase (hexanoyl-CoA) (r) (EC 2.3.1.16), encoded by DH57_RS06900 or DH57_RS07700 or DH57_RS08300. MetaNetX MNXR344.
- Acetyl-CoA + Octanoyl-CoA (n-C8:0CoA) ⇌ 3-Oxodecanoyl-CoA + CoA in the cytosol. acetyl-CoA C-acyltransferase (octanoyl-CoA) (r) (EC 2.3.1.16), encoded by DH57_RS08300 or DH57_RS07700 or DH57_RS06900. MetaNetX MNXR345.
- Acetyl-CoA + Decanoyl-CoA (n-C10:0CoA) ⇌ 3-Oxododecanoyl-CoA + CoA in the cytosol. acetyl-CoA C-acyltransferase (decanoyl-CoA) (r) (EC 2.3.1.16), encoded by DH57_RS08300 or DH57_RS07700 or DH57_RS06900. MetaNetX MNXR346.
- Acetyl-CoA + Dodecanoyl-CoA (n-C12:0CoA) ⇌ 3-Oxotetradecanoyl-CoA + CoA in the cytosol. acetyl-CoA C-acyltransferase (dodecanoyl-CoA) (r) (EC 2.3.1.16), encoded by DH57_RS08300 or DH57_RS07700 or DH57_RS06900. MetaNetX MNXR347.
- Acetyl-CoA + Tetradecanoyl-CoA (n-C14:0CoA) ⇌ 3-oxopalmitoyl-CoA(4-) + CoA in the cytosol. acetyl-CoA C-acyltransferase (tetradecanoyl-CoA) (r) (EC 2.3.1.16), encoded by DH57_RS06900 or DH57_RS07700 or DH57_RS08300. MetaNetX MNXR348.
- Acetyl-CoA + ATP + Bicarbonate → ADP + H+ + Malonyl-CoA + phosphate in the cytosol. Acetyl Coenzyme A Carboxylase (EC 6.4.1.2), encoded by DH57_RS14110 or DH57_RS14115. Rhea 11311; KEGG R00742; MetaNetX MNXR95219.
- acyl carrier protein + Malonyl-CoA ⇌ CoA + Malonyl-[acyl-carrier protein] in the cytosol. Malonyl Coenzyme A-Acp Transacylase (EC 2.3.1.85), encoded by DH57_RS12255. MetaNetX MNXR35619.
- acyl carrier protein + Acetyl-CoA ⇌ Acetyl-ACP + CoA in the cytosol. Acetyl Coenzyme A Acp Transacylase (EC 2.3.1.38), encoded by DH57_RS11070 and DH57_RS11065. MetaNetX MNXR35617.

Subsystem: Fatty acid oxidation